One subsystem of AGORA2 Escherichia coli KTE219, a genome-scale metabolic model of Escherichia coli KTE219, version 2.01: 26 reactions and 28 genes.

1. Amylomaltase (maltotriose), EC 2.4.1.25
   Maltose + maltotriose => D-glucose + Maltotetraose  (cytosol)
   Genes: A17C_RS07255

2. beta-glucosidase (methyl-alpha-D-glucoside), EC 3.2.1.21
   Water + alpha-Methyl-D-glucoside <=> D-glucose + methanol  (cytosol)
   Genes: WP_032143645.1

3. beta-glucosidase, EC 3.2.1.21
   Water + beta-Methylglucoside <=> D-glucose + methanol  (cytosol)
   Genes: WP_032143645.1

4. Maltose phosphorylase, EC 2.4.1.8
   Maltose + hydrogenphosphate <=> beta D-Glucose 1-phosphate + D-glucose  (cytosol)
   Genes: A17C_RS17640 and A17C_RS17640

5. alpha,alpha-Trehalose:orthophosphate beta-D-glucosyltransferase, EC 2.4.1.64
   hydrogenphosphate + Trehalose <=> beta D-Glucose 1-phosphate + D-glucose  (cytosol)
   Genes: A17C_RS17640 and A17C_RS17640

6. Sucrose:sucrose 1F-beta-D-fructosyltransferase
   2 Sucrose <=> 1F-beta-D-Fructosylsucrose + D-glucose  (cytosol)
   Genes: WP_001538521.1 or A17C_RS20005

7. Amylomaltase (maltotetraose), EC 2.4.1.25
   Maltose + Maltotetraose => D-glucose + maltopentaose  (cytosol)
   Genes: A17C_RS07255

8. Amylomaltase (maltopentaose), EC 2.4.1.25
   Maltose + maltopentaose => D-glucose + Maltohexaose  (cytosol)
   Genes: A17C_RS07255

9. Amylomaltase (maltohexaose), EC 2.4.1.25
   Maltose + Maltohexaose => D-glucose + maltoheptaose  (cytosol)
   Genes: A17C_RS07255

10. Maltodextrin phosphorylase (maltoheptaose), EC 2.4.1.1
   maltoheptaose + hydrogenphosphate <=> D-Glucose 1-phosphate + Maltohexaose  (cytosol)
   Genes: WP_000081882.1 or A17C_RS07250

11. 3 phospho D glyceroyl phosphate alpha D glucose 1 phosphate 6 phosphotransferase
   3-Phospho-D-glyceroyl phosphate + D-Glucose 1-phosphate => 3-Phospho-D-glycerate + Alpha-D-Glucose 1,6-bisphosphate  (cytosol)
   Genes: A17C_RS04405

12. D Glucose 1 phosphate D glucose 1 phosphate 6 phosphotransferase irreversible
   2 D-Glucose 1-phosphate + proton => Alpha-D-Glucose 1,6-bisphosphate + D-glucose  (cytosol)
   Genes: WP_001297976.1

13. Maltodextrin phosphorylase (maltopentaose), EC 2.4.1.1
   maltopentaose + hydrogenphosphate <=> D-Glucose 1-phosphate + Maltotetraose  (cytosol)
   Genes: WP_000081882.1 or A17C_RS07250

14. Maltodextrin phosphorylase (maltohexaose), EC 2.4.1.1
   Maltohexaose + hydrogenphosphate <=> D-Glucose 1-phosphate + maltopentaose  (cytosol)
   Genes: A17C_RS07250 or WP_000081882.1

15. 1,4-beta-D-Glucan glucohydrolase, EC 3.2.1.21
   cellobiose + Water => 2 D-glucose  (cytosol)
   Genes: WP_032143645.1

16. beta-glucoside kinase, cellobiose kinase
   ATP + cellobiose => 6-Phospho-beta-D-glucosyl-(1,4)-D-glucose + ADP + proton  (cytosol)
   Genes: A17C_RS19255 or WP_001116602.1

17. glycogen synthase (ADPGlc), EC 2.4.1.21
   ADP alpha-D-glucoside(2-) => ADP + Glycogen + proton  (cytosol)
   Genes: A17C_RS07150

18. glycogen phosphorylase
   Glycogen + hydrogenphosphate => D-Glucose 1-phosphate  (cytosol)
   Genes: (A17C_RS07250 or WP_000081882.1) or (WP_001539973.1 or A17C_RS07155)

19. Alpha-Glucosidase, EC 3.2.1.20
   Water + Maltose => 2 D-glucose  (cytosol)
   Genes: (WP_000695487.1 or WP_001540274.1) or A17C_RS22380

20. maltose-6-phosphate hydrolase, EC 3.2.1.122
   Water + Maltose 6-phosphate => D-Glucose 6-phosphate + D-glucose  (cytosol)

21. alpha,alpha-trehalose-phosphate synthase (UDP-forming), EC 2.4.1.15
   D-Glucose 6-phosphate + UDPglucose => proton + alpha,alpha-Trehalose 6-phosphate + UDP  (cytosol)
   Genes: A17C_RS15325

22. trehalose-6-phosphate hydrolase, EC 3.2.1.93
   Water + alpha,alpha-Trehalose 6-phosphate => D-Glucose 6-phosphate + D-glucose  (cytosol)
   Genes: A17C_RS02350

23. trehalose-phosphatase, EC 3.1.3.12
   Water + alpha,alpha-Trehalose 6-phosphate => hydrogenphosphate + Trehalose  (cytosol)
   Genes: A17C_RS15320

24. Alpha, Alpha-Trehalase, EC 3.2.1.28
   Water + Trehalose => 2 D-glucose  (cytosol)
   Genes: (A17C_RS18520 or WP_001538641.1) or A17C_RS06705 or (A17C_RS16660 or WP_001538788.1)

25. maltose O-acetyltransferase, EC 2.3.1.79
   Acetyl-CoA + Maltose <=> Acetyl-maltose + Coenzyme A  (cytosol)
   Genes: A17C_RS22095 or WP_000102539.1

26. UDPglucose Pyrophosphohydrolase, EC 3.6.1.45, 3.6.1.8, 3.6.1.9
   Water + UDPglucose => D-Glucose 1-phosphate + 2 proton + UMP  (cytosol)
   Genes: A17C_RS21990

Genes: A17C_RS07255, WP_032143645.1, A17C_RS19255, WP_001116602.1, A17C_RS04405, WP_001297976.1, A17C_RS07250, WP_000081882.1, WP_001539973.1, A17C_RS07155, A17C_RS07150, WP_000695487.1, WP_001540274.1, A17C_RS22380, A17C_RS22095, WP_000102539.1, A17C_RS17640, WP_001538521.1, A17C_RS20005, A17C_RS02350, A17C_RS15320, A17C_RS15325, A17C_RS18520, WP_001538641.1, A17C_RS06705, A17C_RS16660, WP_001538788.1, A17C_RS21990

Subsystem: Starch and sucrose metabolism